Cardiolipin Biosynthesis CL(8:0/8:0/a-15:0/23:0) (PW351980)

Organism: Mus musculus
Category: Metabolic
Propagated by homology from PW290545

Summary:
Cardiolipin (CL) is an important component of the inner mitochondrial membrane where it constitutes about 20% of the total lipid composition. It is essential for the optimal function of numerous enzymes that are involved in mitochondrial energy metabolism (Wikipedia). Cardiolipin biosynthesis occurs mainly in the mitochondria, but there also exists an alternative synthesis route for CDP-diacylglycerol that takes place in the endoplasmic reticulum. This second route may supplement this pathway. All membrane-localized enzymes are coloured dark green in the image. First, dihydroxyacetone phosphate (or glycerone phosphate) from glycolysis is used by the cytosolic enzyme glycerol-3-phosphate dehydrogenase [NAD(+)] to synthesize sn-glycerol 3-phosphate. Second, the mitochondrial outer membrane enzyme glycerol-3-phosphate acyltransferase esterifies an acyl-group to the sn-1 position of sn-glycerol 3-phosphate to form 1-acyl-sn-glycerol 3-phosphate (lysophosphatidic acid or LPA). Third, the enzyme 1-acyl-sn-glycerol-3-phosphate acyltransferase converts LPA into phosphatidic acid (PA or 1,2-diacyl-sn-glycerol 3-phosphate) by esterifying an acyl-group to the sn-2 position of the glycerol backbone. PA is then transferred to the inner mitochondrial membrane to continue cardiolipin synthesis. Fourth, magnesium-dependent phosphatidate cytidylyltransferase catalyzes the conversion of PA into CDP-diacylglycerol. Fifth, CDP-diacylglycerol--glycerol-3-phosphate 3-phosphatidyltransferase synthesizes phosphatidylglycerophosphate (PGP). Sixth, phosphatidylglycerophosphatase and protein-tyrosine phosphatase dephosphorylates PGP to form phosphatidylglycerol (PG). Last, cardiolipin synthase catalyzes the synthesis of cardiolipin by transferring a phosphatidyl group from a second CDP-diacylglycerol to PG. It requires a divalent metal cation cofactor.

Reactions among these elements:
1. Dihydroxyacetone phosphate + NADH => Glycerol 3-phosphate + NAD; catalyst: Glycerol-3-phosphate dehydrogenase [NAD(+)], cytoplasmic (Gpd1)
2. Octanoyl-CoA + Glycerol 3-phosphate => Coenzyme A + LysoPA(8:0/0:0); catalyst: Glycerol-3-phosphate acyltransferase (Gpam)
3. LysoPA(8:0/0:0) + Octanoyl-CoA => Coenzyme A + PA(8:0/8:0); catalyst: 1-Acyl-sn-glycerol-3-phosphate acyltransferase epsilon

Proteins:
Glycerol-3-phosphate dehydrogenase [NAD(+)], cytoplasmic (Gpd1, P13707); Glycerol-3-phosphate dehydrogenase [NAD(+)], cytoplasmic (Gpd1, Q5DTS5); 1-Acyl-sn-glycerol-3-phosphate acyltransferase epsilon (Agpat5, Q9D1E8); 1-acyl-sn-glycerol-3-phosphate acyltransferase epsilon (Agpat5, Q8CGN6); Phosphatidate cytidylyltransferase 2 (Cds2, Q99L43); Phosphatidate cytidylyltransferase 2 (Cds2, Q6NSU1); CDP-diacylglycerol--glycerol-3-phosphate 3-phosphatidyltransferase, mitochondrial (Pgs1, Q8BHF7); CDP-diacylglycerol--glycerol-3-phosphate 3-phosphatidyltransferase, mitochondrial (Pgs1, Q8R4R7); Phosphatidylglycerophosphatase and protein-tyrosine phosphatase 1 (Ptpmt1, Q66GT5); Phosphatidylglycerophosphatase and protein-tyrosine phosphatase 1 (Ptpmt1, Q9D622); Glycerol-3-phosphate acyltransferase; Cardiolipin synthase

Genes in the diagram:
Gpam, Crls1

Metabolites:
Coenzyme A; Cytidine monophosphate; Cytidine triphosphate; Dihydroxyacetone phosphate; Glycerol 3-phosphate; Hydrogen Ion; LysoPA(8:0/0:0); NAD; NADH; Octanoyl-CoA; PA(8:0/8:0); PG(16:0/16:0); Phosphate; Pyrophosphate; Water